Cardiolipin Biosynthesis CL(12:0/12:0/20:0/28:1(11Z)) (SMP0005266, PW006064)

Organism: Saccharomyces cerevisiae
Category: Metabolic

Steps:
1. Hydrogen Ion + Glycerone phosphate + NADPH => NADP + Glycerol 3-phosphate
2. (2E)-Hexadecenoyl-CoA + Glycerol 3-phosphate => Coenzyme A + 1-palmitoylglycerol 3-phosphate; catalyst: Glycerol-3-phosphate O-acyltransferase (GPT2, SCT1)
3. Palmityl-CoA + 1-palmitoylglycerol 3-phosphate => Coenzyme A + PA(12:0/12:0); catalyst: oleoyl-CoA: lysophosphatidate acyltransferase (LOA1, ALE1, TGL4, SLC1, TGL5)
4. Transport: PA(12:0/12:0) [Endoplasmic Reticulum] => PA(12:0/12:0) [Mitochondrial Outer Membrane]; transporter: ERMES COMPLEX (MMM1, MDM12, MDM10, MDM34)
5. Transport: PA(12:0/12:0) [Mitochondrial Outer Membrane] => PA(12:0/12:0) [Inner Membrane]; transporter: Ups1/Mdm35p heterodimer (UPS1, MDM35)
6. Cytidine triphosphate + Hydrogen Ion + PA(12:0/12:0) => CDP-DG(12:0/12:0) + Pyrophosphate; catalyst: Phosphatidate cytidylyltransferase (CDS1, TAM41); EC 2.7.7.41
7. CDP-DG(12:0/12:0) + Glycerol 3-phosphate => Cytidine monophosphate + PGP(12:0/12:0) + Hydrogen Ion; catalyst: CDP-diacylglycerol--glycerol-3-phosphate 3-phosphatidyltransferase (PGS1); EC 2.7.8.5
8. Water + PGP(12:0/12:0) => PG(12:0/12:0) + Phosphate; catalyst: Phosphatidylglycerophosphatase GEP4, mitochondrial (GEP4); EC 3.1.3.27
9. PG(12:0/12:0) + CDP-DG(20:0/28:1(11Z)) => Cytidine monophosphate + Hydrogen Ion + CL(12:0/12:0/20:0/28:1(11Z)); catalyst: Cardiolipin synthase (CMP-forming) (CRD1); EC 2.7.8.41
10. CL(12:0/12:0/20:0/28:1(11Z)) => CL(12:0/12:0/20:0/28:1(11Z)) (the change is not specified)
11. CL(12:0/12:0/20:0/28:1(11Z)) => 1-MLCL(0:0/12:0/12:0/20:0); catalyst: lipase Cldp1 (CENPK1137D_3078)
12. 1-MLCL(0:0/12:0/12:0/20:0) => 2-MLCL(12:0/12:0/20:0/0:0)
13. 2-MLCL(12:0/12:0/20:0/0:0) => 2-MLCL(12:0/12:0/20:0/0:0) (the change is not specified)
14. 2-MLCL(12:0/12:0/20:0/0:0) => CL(12:0/12:0/20:0/28:1(11Z)); catalyst: transacylase Taz1p (CENPK1137D_1833)

Proteins:
Glycerol-3-phosphate O-acyltransferase 2 (GPT2, P36148); Glycerol-3-phosphate O-acyltransferase 1 (SCT1, P32784); acyl-CoA:lyso-phospholipid acyltransferase (ALE1, Q08548); Probable 1-acyl-sn-glycerol-3-phosphate acyltransferase (SLC1, P33333); Lipase 4 (TGL4, P36165); Lysophosphatidic acid:oleoyl-CoA acyltransferase 1 (LOA1, Q06508); Lipase 5 (TGL5, Q12043); CDP-diacylglycerol--glycerol-3-phosphate 3-phosphatidyltransferase (PGS1, P25578); Phosphatidate cytidylyltransferase, mitochondrial (TAM41, P53230); Phosphatidylglycerophosphatase GEP4, mitochondrial (GEP4, P38812); Protein UPS1, mitochondrial (UPS1, Q05776); Mitochondrial distribution and morphology protein 34 (MDM34, P53083); Phosphatidate cytidylyltransferase (CDS1, P38221); Mitochondrial distribution and morphology protein 35 (MDM35, O60200); Maintenance of mitochondrial morphology protein 1 (MMM1, P41800); Mitochondrial distribution and morphology protein 10 (MDM10, P18409); Mitochondrial distribution and morphology protein 12 (MDM12, Q92328); Cardiolipin synthase (CMP-forming) (CRD1, Q07560); lipase Cldp1 (CENPK1137D_3078, N1P9W4); transacylase Taz1p (CENPK1137D_1833, N1NWI7)

Metabolites:
(2E)-Hexadecenoyl-CoA; 1-MLCL(0:0/12:0/12:0/20:0); 1-palmitoylglycerol 3-phosphate; 2-MLCL(12:0/12:0/20:0/0:0); CDP-DG(12:0/12:0); CDP-DG(20:0/28:1(11Z)); CL(12:0/12:0/20:0/28:1(11Z)); Coenzyme A; Cytidine monophosphate; Cytidine triphosphate; Glycerol 3-phosphate; Glycerone phosphate; Hydrogen Ion; NADP; NADPH; PA(12:0/12:0); PG(12:0/12:0); PGP(12:0/12:0); Palmityl-CoA; Phosphate; Pyrophosphate; Water

Summary:
The biosynthesis of cardiolipin (CL) begins in the endoplasmic reticulum. Glycerone phosphate interacts with an NADPH resulting in the release of NADP and glycerol 3-phosphate. Glycerol 3-phosphate reacts with glycerol-3-phosphate O-acyltransferase resulting in the release of 1-acyl-sn-glycerol 3-phosphate (lysophosphatidic acid or LysoPA). The resulting compound reacts with an acyl-CoA via lysophosphatidate acyltransferase, resulting in the release of a phosphatidic acid (PA or 1,2-diacyl-sn-glycerol 3-phosphate). Phosphatidic acid is transported to the mitochondrial outer membrane. Once in, it gets transported into the mitochondrial inner membrane. The phosphatidic acid reacts with cytidine triphosphate through a phosphatidate cytidyltransferase resulting in the release of a CDP-diacylglycerol (CDP-DG). The resulting compound reacts with a glycerol 3-phosphate through a CDP-diacylglycerol-glycerol-3-phosphate 3-phosphatidyltransferase resulting in the release of cytidine monophosphate and phosphatidylglycerophosphate (PGP). PGP reacts with phosphatidylglycerophosphatase GEP4 resulting in the release of phosphatidylglycerol (PG). PG reacts with a CDP-DG through a cardiolipin synthase resulting in the release of CL and cytidine monophosphate. Cardiolipin remodelling begins with the removal of an acyl chain to form 1-monolysocardiolipin (1-MLCL) via the lipase Cld1p. This is followed by the enzyme Taz1p transferring an acyl chain from a phospholipid (e.g. phosphatidylcholine) to reform cardiolipin.